phosphopantothenate biosynthesis I in an organism or community that the file does not name
Subsystem of 1_base (AuReMe/MeneVal), a genome-scale metabolic model of an organism or community that the file does not name. It holds 4 reactions and 5 genes.

1. 3-methyl-2-oxobutanoate hydroxymethyltransferase
   a 5,10-methylenetetrahydrofolate + H2O + 3-methyl-2-oxobutanoate <=> 2-dehydropantoate + a tetrahydrofolate  (cytosol)
   Genes: c0165

2. 2-dehydropantoate 2-reductase
   H+ + 2-dehydropantoate + NADPH => (R)-pantoate + NADP+  (cytosol)
   Genes: c0536

3. Pantoate--beta-alanine ligase
   β-alanine + ATP + (R)-pantoate => H+ + (R)-pantothenate + diphosphate + AMP  (cytosol)
   Genes: c0164

4. Pantothenate kinase
   (R)-pantothenate + ATP => H+ + (R)-4'-phosphopantothenate + ADP  (cytosol)
   Genes: (c3511) or (c4933)

Genes: c0536, c0165, c0164, c3511, c4933